One subsystem of AGORA 1.03 Megasphaera elsdenii DSM 20460, a genome-scale metabolic model of Megasphaera elsdenii DSM 20460: 6 reactions and 8 genes.

reaction | equation | compartment | EC | gene rule | PMID
glutamate racemase | D-Glutamate <=> L-glutamate(1-) | cytosol | 5.1.1.3 | g.28311.CDS.2127 | -
4-aminobutyrate transaminase | 4-Aminobutanoate + 2-Oxoglutarate <=> L-glutamate(1-) + Succinic semialdehyde | cytosol | - | g.28311.CDS.613 | -
L-Alanine Transaminase | 2-Oxoglutarate + L-alanine <=> L-glutamate(1-) + pyruvate | cytosol | 2.6.1.2 | - | -
Glutamine Synthetase | ATP + L-glutamate(1-) + Ammonium => ADP + L-glutamine + proton + hydrogenphosphate | cytosol | 6.3.1.2 | g.28311.CDS.392 | -
L-Glutamate:NADP+ oxidoreductase (transaminating) | 2 L-glutamate(1-) + Nicotinamide adenine dinucleotide phosphate <=> 2-Oxoglutarate + L-glutamine + proton + Nicotinamide adenine dinucleotide phosphate - reduced | cytosol | - | (g.28311.CDS.1630 or g.28311.CDS.1531) and g.28311.CDS.722 | -
glutamate dehydrogenase (NADP) | L-glutamate(1-) + Water + Nicotinamide adenine dinucleotide phosphate <=> 2-Oxoglutarate + proton + Nicotinamide adenine dinucleotide phosphate - reduced + Ammonium | cytosol | 1.4.1.13, 1.4.1.3, 1.4.1.4 | g.28311.CDS.2037 or g.28311.CDS.1887 | -

Genes: g.28311.CDS.613, g.28311.CDS.392, g.28311.CDS.2037, g.28311.CDS.1887, g.28311.CDS.1630, g.28311.CDS.1531, g.28311.CDS.722, g.28311.CDS.2127

Subsystem: Glutamate metabolism